engineered_iNovo (GLBRC/iNovo): Valine, leucine and isoleucine biosynthesis
Organism: an organism or community that the file does not name
16 reactions and 9 genes.
The model file names no subsystems; reactions are grouped by the subsystem or pathway that their identifiers have in BiGG, VMH, KEGG or MetaCyc, so a group may be only a fragment of its pathway.

- 2 Pyruvate → (S)-2-Acetolactate + CO2 in the cytosol. pyruvate pyruvate acetaldehydetransferase, encoded by Saro_2261 or Saro_2262 or Saro_2379.
- (S)-2-Acetolactate ⇌ 3-Hydroxy-3-methyl-2-oxobutanoate in the cytosol. S-2-Acetolactate methylmutase, encoded by Saro_2263.
- (R)-2,3-Dihydroxy-3-methylbutanoate + NADP+ ⇌ 3-Hydroxy-3-methyl-2-oxobutanoate + NADPH + H+ in the cytosol. R-2,3-Dihydroxy-3-methylbutanoate:NADP+ oxidoreductase, encoded by Saro_2263.
- (2R,3S)-3-Isopropylmalate ⇌ 2-Isopropylmaleate + H2O in the cytosol. 3-Isopropylmalate hydro-lyase, encoded by Saro_1170 and Saro_1173.
- alpha-Isopropylmalate ⇌ 2-Isopropylmaleate + H2O in the cytosol. 2-Isopropylmalate hydro-lyase, encoded by Saro_1170 and Saro_1173.
- (2R,3S)-3-Isopropylmalate + NAD+ ⇌ (2S)-2-Isopropyl-3-oxosuccinate + NADH + H+ in the cytosol. (2R,3S)-3-isopropylmalate:NAD+ oxidoreductase, encoded by Saro_2662.
- (2S)-2-Isopropyl-3-oxosuccinate → 4-Methyl-2-oxopentanoate + CO2 in the cytosol. unnamed2, spontaneous (no gene).
- (R)-2,3-Dihydroxy-3-methylbutanoate → 3-Methyl-2-oxobutanoic acid + H2O in the cytosol. (R)-2,3-Dihydroxy-3-methylbutanoate hydro-lyase, encoded by Saro_1784.
- Acetyl-CoA + 3-Methyl-2-oxobutanoic acid + H2O → alpha-Isopropylmalate + CoA in the cytosol. acetyl-CoA:3-methyl-2-oxobutanoate C-acetyltransferase, encoded by Saro_2267.
- (R)-2,3-Dihydroxy-3-methylpentanoate + NADP+ ⇌ (R)-3-Hydroxy-3-methyl-2-oxopentanoate + NADPH + H+ in the cytosol. R-2,3-Dihydroxy-3-methylpentanoate:NADP+ oxidoreductase, encoded by Saro_2263.
- (S)-2-Aceto-2-hydroxybutanoate ⇌ (R)-3-Hydroxy-3-methyl-2-oxopentanoate in the cytosol. S-2-Aceto-2-hydroxybutanoate:NADP+ oxidoreductase, encoded by Saro_2263.
- (R)-2,3-Dihydroxy-3-methylpentanoate → (S)-3-Methyl-2-oxopentanoate + H2O in the cytosol. R-2,3-Dihydroxy-3-methylpentanoate hydro-lyase, encoded by Saro_1784.
- Acetyl-CoA + Pyruvate + H2O → R-2-methylmalate + CoA in the cytosol. 2-methylmalate synthesis, encoded by unknown gene.
- R-2-methylmalate → 2-methylmaleate + H2O in the cytosol. R-2-Methylmalate hydro-lyase, encoded by Saro_1170 and Saro_1173.
- 2-methylmaleate + H2O → D-erythro-3-Methylmalate in the cytosol. 2-methylmaleate hydratase, encoded by Saro_1170 and Saro_1173.
- D-erythro-3-Methylmalate + NAD+ → alpha-ketobutyrate + CO2 + NADH + H+ in the cytosol. 2R,3S-3-methylmalate:NAD+ oxidoreductase, encoded by Saro_2662.